Heme synthesis in Blautia wexlerae DSM 19850
Subsystem of AGORA 1.03 Blautia wexlerae DSM 19850, a genome-scale metabolic model of Blautia wexlerae DSM 19850. It holds 4 reactions and 4 genes.

1. glutamate-1-semialdehyde aminotransferase, EC 5.4.3.8
   L-Glutamate 1-semialdehyde <=> 5-Amino-4-oxopentanoate  (cytosol)
   Genes: g.207068.CDS.156

2. Porphobilinogen Synthase, EC 4.2.1.24
   2 5-Amino-4-oxopentanoate => 2 Water + proton + Porphobilinogen  (cytosol)
   Genes: g.207068.CDS.177

3. Hydroxymethylbilane Synthase, EC 2.5.1.61, 4.3.1.8
   Water + 4 Porphobilinogen => Hydroxymethylbilane + 4 Ammonium  (cytosol)
   Genes: g.207068.CDS.557

4. Uroporphyrinogen-Iii Synthase, EC 4.2.1.75
   Hydroxymethylbilane => Water + Uroporphyrinogen III  (cytosol)
   Genes: g.207068.CDS.718